One subsystem of AGORA 1.03 Prevotella loescheii DSM 19665 = JCM 12249 = ATCC 15930, a genome-scale metabolic model of Prevotella loescheii DSM 19665 = JCM 12249 = ATCC 15930: 10 reactions and 9 genes.

- apoprotein + CoA => acyl carrier protein + H+ + adenosine 3,5-bismonophosphate(4-) in the cytosol. acyl-carrier protein synthase (EC 2.7.8.7), encoded by g.29664.CDS.295.
- beta-alanine + ATP + (R)-Pantoate => AMP + H+ + (R)-Pantothenate + Diphosphate in the cytosol. pantothenate synthase (EC 6.3.2.1), encoded by 1122985.3.peg.2440.
- ATP + (R)-Pantothenate => D-4-Phosphopantothenate + ADP + H+ in the cytosol. Pantothenate Kinase (EC 2.7.1.33), encoded by 1122985.3.peg.2371.
- D-4-Phosphopantothenate + ATP + L-cysteine => N-((R)-4-Phosphopantothenoyl)-L-cysteine + AMP + H+ + Diphosphate in the cytosol. Phosphopantothenate-Cysteine Ligase (EC 6.3.2, 6.3.2.5), encoded by 1122985.3.peg.487.
- N-((R)-4-Phosphopantothenoyl)-L-cysteine + H+ => CO2 + Pantetheine 4-phosphate in the cytosol. Phosphopantothenoylcysteine Decarboxylase (EC 4.1.1.36), encoded by 1122985.3.peg.487.
- ATP + H+ + Pantetheine 4-phosphate => Dephospho-CoA + Diphosphate in the cytosol. Phosphopantetheine Adenylyltransferase (Ec 2.7.7.3), encoded by 1122985.3.peg.2000.
- ATP + Dephospho-CoA => ADP + CoA + H+ in the cytosol. Dephospho Coenzyme A Kinase (EC 2.7.1.24), encoded by 1122985.3.peg.843.
- D-4-Phosphopantothenate + CTP + L-cysteine => N-((R)-4-Phosphopantothenoyl)-L-cysteine + CMP + H+ + Diphosphate in the cytosol. (R)-4-Phosphopantothenate:L-Cysteine Ligase Ec:6.3.2.5, encoded by g.29664.CDS.180.
- 2-Dehydropantoate <=> 3-methyl-2-oxobutanoate + formaldehyde in the cytosol. 2 dehydropantoate formaldehyde lyase 3 methyl 2 oxobutanoate forming, encoded by g.29664.CDS.13.
- 3-methyl-2-oxobutanoate + H2O + 5,10-Methylenetetrahydrofolate => 2-Dehydropantoate + 5,6,7,8-Tetrahydrofolate in the cytosol. 3-methyl-2-oxobutanoate hydroxymethyltransferase (EC 2.1.2.11), encoded by 1122985.3.peg.2592.

Subsystem: CoA synthesis